699036.5 (emmamglass/PATHGENN), a genome-scale metabolic model of Clostridioides difficile CF5: subsystems with one or two reactions
The model file names no subsystems; reactions are grouped by the subsystem or pathway that their identifiers have in BiGG, VMH, KEGG or MetaCyc, so a group may be only a fragment of its pathway.
The model names genes by KEGG entries, such as vir:X953_15095. These are probably homologs, not this organism's own genes.

Steroid hormone biosynthesis
- Estrone 3-sulfate + H2O → Estrone + Sulfate + H+ in the cytosol. Estrone 3-sulfate sulfohydrolase (EC 3.1.6.1, 3.1.6.2), encoded by vir:X953_15095.

Xylene degradation
- 2-Hydroxy-5-methyl-cis,cis-muconic semialdehyde + H2O → 2-Hydroxy-cis-hex-2,4-dienoate + Formate + H+ in the cytosol. 2-Hydroxy-5-methyl-cis,cis-muconic-semialdehyde formylhydrolase (EC 3.7.1.9), encoded by pnp:IJ22_48610.

Butirosin and neomycin biosynthesis
- FMNH2 + NAD ⇌ FMN + NADH + H+ in the cytosol. FMNH2:NAD+ oxidoreductase (EC 1.5.1.-, 1.5.1.29, 1.5.1.39), encoded by bay:RBAM_004110 or fpa:FPR_06350.
- NADPH + FMN + H+ ⇌ NADP + FMNH2 in the cytosol. FMN reductase (EC 1.5.1.-, 1.5.1.29, 1.5.1.38), encoded by bay:RBAM_004110 or fpa:FPR_06350 or vne:CFK40_14795.

Biosynthesis of siderophore group nonribosomal peptides
- Isochorismate + H2O ⇌ 2,3-Dihydroxy-2,3-dihydrobenzoate + Pyruvate in the cytosol. Isochorismate pyruvate-hydrolase (EC 3.3.2.1), encoded by thp:BG95_01290.

glycerol degradation V
- Phosphoenolpyruvate + Glycerone → Glycerone-phosphate + Pyruvate in the cytosol. Phosphoenolpyruvate:glycerone phosphotransferase (EC 2.7.1.121), encoded by alf:CFBP5473_16445 or aua:M673_19535 or mant:BHD05_11420.

Biosynthesis of ansamycins
- Aminofructose 6-phosphate + ribose-5-phosphate ⇌ Iminoerythrose 4-phosphate + Sedoheptulose7-phosphate in the cytosol. 1-deoxy-1-imino-D-erythrose 4-phosphate synthase (EC 2.2.1.1), encoded by cdf:CD630_23220 or cdf:CD630_34600 or cdf:CD630_34590 or apv:Apar_0129 or rfa:A3L23_04943 or cdf:CD630_23210.

Carbon fixation in photosynthetic organisms
- D-fructose-6-phosphate + Glyceraldehyde3-phosphate ⇌ D-Erythrose4-phosphate + D-Xylulose5-phosphate in the cytosol. Transketolase, Putative (EC 2.2.1.1), encoded by cdf:CD630_23220 or cdf:CD630_34600 or cdf:CD630_34590 or apv:Apar_0129 or rfa:A3L23_04943 or cdf:CD630_23210.
- Glycerone-phosphate + D-Erythrose4-phosphate ⇌ Sedoheptulose 1,7-bisphosphate in the cytosol. Sedoheptulose 1,7-Bisphosphate D-Glyceraldehyde-3-Phosphate-Lyase (EC 4.1.2.-, 4.1.2.13), encoded by cdc:CD196_0388 or cdf:CD630_31350.

N-Glycan biosynthesis
- GDP-mannose + Dolichyl phosphate + H+ ⇌ Dolichyl phosphate D-mannose + GDP in the cytosol. GDPmannose:dolichyl-phosphate O-beta-D-mannosyltransferase (EC 2.4.1.83), encoded by hals:D7D81_14135 or clg:Calag_0379.

molybdenum cofactor biosynthesis
- Molybdopterin + ATP ⇌ 5'-O-{[({[(5aR,8R,9aR)-2-amino-4-oxo-6-sulfanyl-7-sulfido-3,5,5a,8,9a,10-hexahydro-4H-pyrano[3,2-g]pteridin-8-yl]methoxy}phosphinato)oxy]phosphinato}adenosine + PPi in the cytosol. ATP:molybdopterin adenylyltransferase (EC 2.7.7.75), encoded by psub:Pelsub_P1356 or pdc:CDIF630_01900.
- Molybdate + 5'-O-{[({[(5aR,8R,9aR)-2-amino-4-oxo-6-sulfanyl-7-sulfido-3,5,5a,8,9a,10-hexahydro-4H-pyrano[3,2-g]pteridin-8-yl]methoxy}phosphinato)oxy]phosphinato}adenosine + H+ ⇌ Mo-molybdopterin + H2O + AMP in the cytosol. Adenylyl-Molybdopterin:Molybdate Molybdate Transferase (Amp-Forming) (EC 2.10.1.1), encoded by vsa:VSAL_I1397 or cdf:CD630_10810 or lxl:KDY119_02433 or iva:Isova_2221 or dde:Dde_3228 or aai:AARI_04680.

Steroid degradation
- 1,4-Androstadiene-3,17-dione + NADH + O2 + H+ → 9alpha-Hydroxyandrosta-1,4-diene-3,17-dione + H2O + NAD in the cytosol. Androsta-1,4-Diene-3,17-Dione,Nadh:Oxygen Oxidoreductase (9Alpha-Hydroxylating) (EC 1.14.13.142), encoded by gmr:GmarT_59890.

Carotenoid biosynthesis
- Lycopene → gamma-Carotene in the cytosol. Lycopene Beta-Cyclase (EC 5.5.1.19), encoded by ava:Ava_4521.

Naphthalene degradation
- (2-Naphthyl)methanol + NAD ⇌ 2-Naphthaldehyde + NADH + H+ in the cytosol. Alcohol:Nad+ Oxidoreductase (EC 1.1.1.1), encoded by pdc:CDIF630_03250 or pdc:CDIF630_03291 or cdf:CD630_03340 or toc:Toce_0214.
- 1-Naphthalenemethanol + NAD ⇌ 1-Naphthaldehyde + NADH + H+ in the cytosol. 1-Hydroxymethylnaphthalene:Nad+ Oxidoreductase (EC 1.1.1.1), encoded by pdc:CDIF630_03250 or pdc:CDIF630_03291 or cdf:CD630_03340 or toc:Toce_0214.

Tyrosine metabolism
- 3,4-Dihydroxymandelaldehyde + NADH + H+ ⇌ 3,4-Dihydroxyphenylethyleneglycol + NAD in the cytosol. 3,4-Dihydroxyphenylglycolaldehyde Reductase (EC 1.1.1.1), encoded by pdc:CDIF630_03250 or pdc:CDIF630_03291 or cdf:CD630_03340 or toc:Toce_0214.
- 3-Fumarylpyruvate + H2O → Pyruvate + H+ + Fumarate in the cytosol. 3-Fumarylpyruvate Fumarylhydrolase (EC 3.7.1.-, 3.7.1.20, 3.7.1.5), encoded by gej:A0V43_04730 or aqt:FN924_17550.

Arachidonic acid metabolism
- 15(S)-HPETE + 2 GSH → Oxidized glutathione + 15(S)-HETE + H2O in the cytosol. Glutathione: 15-HPETE oxidoreductase (EC 1.11.1.9), encoded by hyh:D3Y59_01250.
- 5(S)-HPETE + 2 GSH → 5-HETE + H2O + Oxidized glutathione in the cytosol. Glutathione: 5-HPETE oxidoreductase (EC 1.11.1.9), encoded by hyh:D3Y59_01250.

superpathway of seleno-compound metabolism
- O-Acetyl-L-serine + Selenide ⇌ Selenocysteine + Acetate in the cytosol. O3-Acetyl-L-serine acetate-lyase (adding hydrogen sulfide) (EC 2.5.1.47), encoded by pfla:Pflav_073950 or cdf:CD630_16650 or cdf:CD630_15940.

Caprolactam degradation
- N-Cyclohexylformamide + H+ ⇌ Cyclohexyl isocyanide + H2O in the cytosol. N-cyclohexylformamide hydro-lyase (EC 4.2.1.103), encoded by atp:ATR_0560 or mey:TM49_15320.
- 2-Oxepanone + H2O → 6-Hydroxyhexanoate + H+ in the cytosol. epsilon-Caprolactone lactonohydrolase (EC 3.1.1.-, 3.1.1.17), encoded by lmoi:VV02_16325 or kphy:AOZ06_24390.

Biosynthesis of vancomycin group antibiotics
- (S)-4-Hydroxymandelate + FMN ⇌ 4-Hydroxybenzoylformate + FMNH2 in the cytosol. rxn04482, encoded by pdc:CDIF630_01416 or cdc:CD196_2228.

trehalose degradation I (low osmolarity)
- H2O + Trehalose 6-phosphate ⇌ beta-D-Glucose + beta-D-Glucose 6-phosphate in the cytosol. R06113 (EC 3.2.1.122, 3.2.1.93), encoded by elp:P12B_c3817 or cdf:CD630_08640 or cdf:CD630_25090 or cdf:CD630_13380 or cdf:CD630_30910 or cdf:CD630_30600.

vancomycin resistance I
- ATP + D-Alanine + D-Lactate ⇌ (2R)-2-(D-Alanyloxy)propanoic acid + ADP + Phosphate in the cytosol. D-Alanine:(R)-Lactate Ligase (Adp-Forming) (EC 6.1.2.1), encoded by efa:EF2294.

Fatty acid elongation
- H2O + Palmitoyl-CoA → CoA + H+ + Palmitate in the cytosol. Palmitoyl-Coa Deacylase (EC 3.1.2.2, 3.1.2.22), encoded by rst:ATY39_10555.
- Acetyl-CoA + Butyryl-CoA ⇌ 3-Oxohexanoyl-CoA + CoA in the cytosol. Acetyl-Coa C-Acyltransferase, Putative / 3-Ketoacyl-Coa Thiolase, Putative (EC 2.3.1.16, 2.3.1.9), encoded by cdf:CD630_29700 or cdf:CD630_10590 or cdc:CD196_2517.

Aminoacyl-tRNA biosynthesis
- Glu-tRNA(Gln) + H2O + ATP + L-Glutamine ⇌ Gln-tRNA(Gln) + ADP + Phosphate + L-Glutamate + H+ in the cytosol. Glu-Trna(Gln):L-Glutamine Amido-Ligase(Adp-Forming) (EC 6.3.5.7), encoded by meth:MBMB1_0186.

Carbon fixation pathways in prokaryotes
- Corrinoid + 5-Methyltetrahydrofolate + H+ ⇌ Methylcorrinoid + Tetrahydrofolate in the cytosol. 5-Methyltetrahydrofolate:Corrinoid Co-Methyltransferase (EC 2.1.1.-, 2.1.1.258, 2.3.1.169), encoded by cdf:CD630_07270.
- NADP + Propionyl-CoA ⇌ NADPH + H+ + Acrylyl-CoA in the cytosol. Propanoyl-Coa:Nadp+ 2-Oxidoreductase, Nucleus (EC 1.3.1.-, 1.3.1.84), encoded by pdc:CDIF630_03110.

S-methyl-5'-thioadenosine degradation III
- H2O + H+ + 5-Methylthioadenosine ⇌ 5'-Deoxy-5'-methylthioinosine + NH3 in the cytosol. S-Methyl-5'-Thioadenosine Amidohydrolase (EC 3.5.4.31), encoded by barc:AOA65_0527 or cdf:CD630_20890 or abao:BEQ56_08585 or cdf:CD630_20820 or cdf:CD630_27050.

pyruvate fermentation to acetate and lactate I
- NAD + CoA + Pyruvate ⇌ NADH + CO2 + Acetyl-CoA in the cytosol. Pyruvate Dehydrogenase (EC 1.2.1.-, 1.2.1.M10, 1.2.4.1), encoded by cdf:CD630_07230 or cdc:CD196_0040 or lgo:JCM16774_1759 or scp:HMPREF0833_10513 or cdf:CD630_00380 or dor:Desor_4331.

superpathway of cytosolic glycolysis (plants), pyruvate dehydrogenase and TCA cycle
- NAD + CoA + 2-Oxoglutarate ⇌ NADH + CO2 + Succinyl-CoA in the cytosol. 2-Oxoglutarate dehydrogenase complex (EC 1.2.1.M9, 1.2.4.2, 1.8.1.4), encoded by cdf:CD630_07230 or cdc:CD196_0040.

superpathway of (Kdo)2-lipid A biosynthesis
- D-Ribulose5-phosphate ⇌ D-Arabinose5-phosphate in the cytosol. D-Arabinose-5-Phosphate Aldose-Ketose-Isomerase (EC 5.3.1.13), encoded by pdc:CDIF630_03312 or ncb:C0V82_16690 or pdc:CDIF630_03951.

acetyl-CoA fermentation to butanoate II
- 3-Hydroxybutanoyl-CoA + NADP ⇌ NADPH + H+ + Acetoacetyl-CoA in the cytosol. (S)-3-Hydroxybutanoyl-CoA:NADP+ oxidoreductase (EC 1.1.1.157, 1.1.1.36), encoded by cdf:CD630_10580.

Ether lipid metabolism
- Plasmenylethanolamine + H2O ⇌ 2-Acyl-1-(1-alkenyl)-sn-glycero-3-phosphate + H+ + Aminoethanol in the cytosol. R07385 (EC 3.1.4.4), encoded by dex:HWD60_04795.

Inositol phosphate metabolism
- scyllo-Inositol + NADP ⇌ 2-Inosose + NADPH + H+ in the cytosol. scyllo-inositol:NADP+ oxidoreductase (EC 1.1.1.-, 1.1.1.371), encoded by lmn:LM5578_2362 or cdc:CD196_2699.
- (+)-chiro-inositol + NAD ⇌ (2R,3R,4S,5S,6R)-2,3,4,5,6-pentahydroxycyclohexanone + NADH + H+ in the cytosol. D-Chiro-Inositol:Nad+ Oxidoreductase (EC 1.1.1.18, 1.1.1.369), encoded by phy:AJ81_08215.

Tropane, piperidine and pyridine alkaloid biosynthesis
- (E)-Cinnamoyl-CoA + PLCT ⇌ (R)-Phenyllactyl-CoA + H+ + (E)-Cinnamate in the cytosol. (E)-cinnamoyl-CoA:(R)-phenyllactate CoA-transferase (EC 2.8.3.17), encoded by cby:CLM_3725 or piv:NCTC13079_00074.

Phosphonate and phosphinate metabolism
- Ciliatine + Pyruvate ⇌ L-Alanine + Phosphonoacetaldehyde in the cytosol. (2-Aminoethyl)phosphonate:pyruvate aminotransferase (EC 2.6.1.37), encoded by cdf:CD630_07400.
- Phosphonoacetaldehyde + H2O → Phosphate + H+ + Acetaldehyde in the cytosol. 2-Phosphonoacetaldehyde phosphonohydrolase (EC 3.11.1.1), encoded by cdc:CD196_2693.

cyanate degradation
- H+ + H2CO3 ⇌ H2O + CO2 in the cytosol. Carbonic acid hydro-lyase (EC 4.2.1.1), encoded by aza:AZKH_0511 or cdf:CD630_22130.

nylon-6 oligomer degradation
- N-(6-Aminohexanoyl)-6-aminohexanoate + H2O ⇌ 2 Epsilcapramine in the cytosol. N-(6-Aminohexanoyl)-6-aminohexanoate amidohydrolase (EC 3.5.1.46), encoded by arr:ARUE_c40930.

Metabolism of xenobiotics by cytochrome P450
- Chloral hydrate + NADH + H+ ⇌ Trichloroethanol + H2O + NAD in the cytosol. Trichloroethanol:NAD+ oxidoreductase (EC 1.1.1.1), encoded by toc:Toce_0214.

Retinol metabolism
- Retinol + NAD ⇌ Retinal + NADH + H+ in the cytosol. Retinol Dehydrogenase (EC 1.1.1.1, 1.1.1.105), encoded by toc:Toce_0214.

enterobacterial common antigen biosynthesis
- UDP-N-acetylglucosamine + Undecaprenylphosphate ⇌ Undecaprenyl diphospho N-acetyl-glucosamine + UMP in the cytosol. Udp-N-Acetyl-D-Glucosamine:Undecaprenyl-Phosphate N-Acetyl-D-Glucosamine Phosphotransferase (EC 2.7.8.33), encoded by pdc:CDIF630_01367.

Biosynthesis of 12-, 14- and 16-membered macrolides
- dTDP-L-mycarose + Demethyllactenocin ⇌ Demethylmacrocin + dTDP in the cytosol. Dtdp-L-Mycarose:Demethyllactenocin 4'-O-Alpha-Mycarosyltransferase (EC 2.4.1.-), encoded by ag:AAD41824.

citrate lyase activation
- ATP + Dephospho-CoA ⇌ 2'-(5''-triphosphoribosyl)-3'-dephospho-CoA + Adenine in the cytosol. Atp:3'-Dephospho-Coa 5-Triphosphoribosyltransferase (EC 2.4.2.52, 2.7.8.25), encoded by auh:AWM75_07060.

Synthesis and degradation of ketone bodies
- (R)-3-Hydroxybutanoate + NAD ⇌ NADH + H+ + Acetoacetate in the cytosol. 3-Hydroxybutanoate:Nad+ Oxidoreductase, Glyoxysome (EC 1.1.1.30), encoded by cdf:CD630_26790.
- H2O + Acetyl-CoA + Acetoacetyl-CoA → HMG-CoA + CoA + H+ in the cytosol. Acetyl-Coa:Acetoacetyl-Coa C-Acetyltransferase (Thioester-Hydrolysing, Carboxymethyl-Forming) (EC 2.3.3.10, 4.1.3.5), no gene assigned.

iron reduction and absorption
- 2 Fe2+ [extracellular] ⇌ 2 Fe2+ [cytosol]. RXN-9458.ce, no gene assigned.

L-lysine biosynthesis I
- Pyruvate + L-Aspartate4-semialdehyde → Dihydrodipicolinate + 2 H2O + H+ in the cytosol. L-Aspartate-4-Semialdehyde Hydro-Lyase (Adding Pyruvate And Cyclizing) (EC 4.2.1.52), no gene assigned.

rubber biosynthesis
- Isopentenyldiphosphate + Farnesyldiphosphate → trans,trans,cis-Geranylgeranyl diphosphate + PPi + H+ in the cytosol. Farnesyl Diphosphate:Isopentenyl Diphosphate Farnesyl Cistransferase (EC 2.5.1.-), no gene assigned.

9-decynoate biosynthesis
- Decanoate + ATP + ACP ⇌ PPi + AMP + H+ + Decanoyl-ACP in the cytosol. acyl-[acyl-carrier-protein] synthetase  (n-C10:0) (EC 6.2.1.20), no gene assigned.

nitrate reduction I (denitrification)
- Nitrite [extracellular] + Nitrate [extracellular] ⇌ Nitrite [cytosol] + Nitrate [cytosol]. nitrate transport in via nitrite antiport, no gene assigned.

oleoresin monoterpene volatiles biosynthesis
- Geranyldiphosphate → (-)-beta-Phellandrene + PPi + H+ in the cytosol. (-)-Beta-Phellandrene Synthase (EC 4.2.3.52), no gene assigned.

mevalonate pathway II (archaea)
- 5-phosphomevalonate + H+ → Isopentenyl phosphate + H2O + CO2 in the cytosol. phosphomevalonate decarboxylase, no gene assigned.

L-methionine biosynthesis IV (archaea)
- 3 H+ + H2S + L-Aspartate4-semialdehyde + 2 Reduced-ferredoxins ⇌ H2O + Homocysteine + 2 Oxidized-ferredoxins in the cytosol. rxn41427_c (EC 2.8.1.m), no gene assigned.

poly(ribitol phosphate) wall teichoic acid biosynthesis I (B. subtilis)
- Undecaprenyl diphospho N-acetyl-glucosamine + UDP-N-acetyl-D-mannosamine ⇌ N-Acetyl-beta-D-mannosaminyl-1,4-N-acetyl-D- glucosaminyldiphosphoundecaprenol + UDP in the cytosol. Udp-N-Acetyl-D-Mannosamine:N-Acetyl-Beta-D-Glucosaminyldiphosphoundecaprenol Beta-1,4-N-Acetylmannosaminyltransferase (EC 2.4.1.187), no gene assigned.

superpathway of fatty acid biosynthesis initiation (E. coli)
- Malonyl-acyl-carrierprotein- ⇌ CO2 + Acetyl-ACP in the cytosol. Malonyl-[Acyl-Carrier-Protein] Carboxy-Lyase (EC 2.3.1.-, 2.3.1.41, 4.1.1.-), no gene assigned.

nitrogen fixation I (ferredoxin)
- 16 H2O + 16 ATP + N2 + 8 Reduced-ferredoxins ⇌ 16 ADP + 16 Phosphate + 2 NH3 + 6 H+ + H2 + 8 Oxidized-ferredoxins in the cytosol. NITROGENASE-RXN (EC 1.18.6.1), no gene assigned.

1,3-propanediol biosynthesis (engineered)
- D-Glucose [extracellular] + H+ [extracellular] ⇌ D-Glucose [cytosol] + H+ [cytosol]. D-glucose transport in via proton symport, no gene assigned.